A KEGG organism pathway
Organism: Sorangium cellulosum So ce56 (Prokaryotes > Bacteria > Myxococcota > Sorangium)
Genes are placed on KEGG's reference pathway by orthology. The organism may not use every step.

Reaction sequence 1:
Step 1: L-Serine => O-Acetyl-L-serine. L-Serine + Acetyl-CoA <=> O-Acetyl-L-serine + CoA (R00586, EC 2.3.1.30). Catalysed by serine O-acetyltransferase: srpH1 (sce3526), srpH2 (sce4640), sce5074, sce7326.
Step 2: O-Acetyl-L-serine + Hydrogen sulfide => L-Cysteine. O-Acetyl-L-serine + Hydrogen sulfide <=> L-Cysteine + Acetate (R00897, EC 2.5.1.47). Catalysed by cysteine synthase: cysK2 (sce3525), cysK3 (sce4641), cysK4 (sce4786), cysK6 (sce5757), cysK7 (sce7375).

Further reactions:
Sulfate <=> Adenylyl sulfate. ATP + Sulfate <=> Diphosphate + Adenylyl sulfate (R00529, EC 2.7.7.4). Catalysed by 3'-phosphoadenosine 5'-phosphosulfate synthase: sce0740, sce5751.
Adenylyl sulfate => 3'-Phosphoadenylyl sulfate. ATP + Adenylyl sulfate <=> ADP + 3'-Phosphoadenylyl sulfate (R00509, EC 2.7.1.25). Catalysed by adenylylsulfate kinase: cysC (sce6011); 3'-phosphoadenosine 5'-phosphosulfate synthase: sce0740, sce5751.
3'-Phosphoadenylyl sulfate => Sulfite. Thioredoxin + 3'-Phosphoadenylyl sulfate <=> Thioredoxin disulfide + Sulfite + Adenosine 3',5'-bisphosphate (R02021, EC 1.8.4.8). Catalysed by phosphoadenosine phosphosulfate reductase: cysH (sce8295).
3'-Phosphoadenylyl sulfate => Adenylyl sulfate. 3'-Phosphoadenylyl sulfate + H2O <=> Adenylyl sulfate + Orthophosphate (R00508, EC 3.1.3.7). Catalysed by 3'(2'), 5'-bisphosphate nucleotidase: cysQ (sce0670).
O-Succinyl-L-homoserine + Hydrogen sulfide => Succinate + L-Homocysteine. O-Succinyl-L-homoserine + Hydrogen sulfide <=> L-Homocysteine + Succinate (R01288, EC 2.5.1.48). Catalysed by cystathionine gamma-synthase: metB2 (sce7598).
Methanethiol => Hydrogen sulfide. Methanethiol + Oxygen + H2O <=> Hydrogen sulfide + Formaldehyde + Hydrogen peroxide (R01851, EC 1.8.3.4). Catalysed by methanethiol oxidase: sce6769.
Thiosulfate => Sulfite. Thiosulfate + Cyanide ion <=> Sulfite + Thiocyanate (R01931, EC 2.8.1.1). Catalysed by thiosulfate/3-mercaptopyruvate sulfurtransferase: sce6912.
Alkanesulfonate => Sulfite. Alkanesulfonate + Reduced FMN + Oxygen <=> Aldehyde + FMN + Sulfite + H2O (R07210, EC 1.14.14.5). Catalysed by FMN reductase: ssuE (sce2362); alkanesulfonate monooxygenase: ssuD (sce4918).
Methanesulfonic acid => Sulfite. Methanesulfonic acid + Reduced FMN + Oxygen <=> FMN + Sulfite + H2O + Formaldehyde (R10206, EC 1.14.14.34, 1.14.14.5). Catalysed by FMN reductase: ssuE; alkanesulfonate monooxygenase: ssuD.

Other genes on the map:
subI (sce0326): periplasmic sulfate binding protein [K23163]
cysT (sce0327): sulfate transport system permease protein [K02046]
cysW (sce0328): sulfate transport system permease protein [K02047]
cysA (sce7376): sulfate-transporting ATPase [K02045; EC 7.3.2.3]
sce0165: ABC-type transporter substrate-binding protein [K15553]
sce1321: ABC transporter substrate-binding protein [K15553]
sce1862: putative periplasmic substrate-binding protein [K15553]
astR (sce2287): sulfate ester binding protein (ABC superfamily,peri_bind) [K15553]
sce2757: ABC transporter, substrate binding protein [K15553]
ssuA (sce4919): aliphatic sulfonate ABC transporter, substrate-binding protein [K15553]
sce0166: ABC transporter permease protein [K15554]
sce1322: ABC transporter permease protein [K15554]
sce1323: ABC transporter permease protein [K15554]
sce1863: putative ABC-type permease protein [K15554]
sce2758: putative ABC transporter permease protein [K15554]
ssuC (sce4920): aliphatic sulfonate ABC transporter, membrane protein [K15554]
sce0167: ABC transporter ATP-binding protein [K15555; EC 7.6.2.14]
sce1324: ABC transporter ATP-binding protein [K15555; EC 7.6.2.14]
sce1865: ABC transporter ATP-binding protein [K15555; EC 7.6.2.14]
sce2759: ABC transporter ATP-binding protein [K15555; EC 7.6.2.14]
ssuB (sce4921): aliphatic sulfonate ABC transporter, nucleotide binding/ATPase protein [K15555; EC 7.6.2.14]

This pathway is Sulfur metabolism - Sorangium cellulosum So ce56.
KEGG pathway scl00920
Class: Metabolism > Energy metabolism

Modules complete in this genome:
Cysteine biosynthesis, serine => cysteine (M00021)
